Roseibium_suaedae (AuReMe/HoloInteract): 5-aminoimidazole ribonucleotide biosynthesis I
Organism: Roseibium suaedae
5 reactions and 8 genes.

- 5-phospho-β-D-ribosylamine + ATP + glycine -> H+ + ADP + phosphate + N1-(5-phospho-β-D-ribosyl)glycinamide in the cytosol. phosphoribosylamine--glycine ligase, encoded by BUA94_RS03090.
- an N10-formyltetrahydrofolate + N1-(5-phospho-β-D-ribosyl)glycinamide <-> a tetrahydrofolate + N2-formyl-N1-(5-phospho-β-D-ribosyl)glycinamide + H+ in the cytosol. phosphoribosylglycinamide formyltransferase, encoded by BUA94_RS15830.
- N2-formyl-N1-(5-phospho-β-D-ribosyl)glycinamide + ATP + L-glutamine + H2O -> H+ + L-glutamate + ADP + phosphate + 2-(formamido)-N1-(5-phospho-β-D-ribosyl)acetamidine in the cytosol. phosphoribosylformylglycinamidine synthase, encoded by (BUA94_RS09250) or (BUA94_RS23790) or (BUA94_RS09285) or (BUA94_RS09240).
- ATP + 2-(formamido)-N1-(5-phospho-β-D-ribosyl)acetamidine -> H+ + ADP + phosphate + 5-amino-1-(5-phospho-β-D-ribosyl)imidazole in the cytosol. phosphoribosylformylglycinamidine cyclo-ligase, encoded by BUA94_RS15825.
- 5-phospho-β-D-ribosylamine + diphosphate + L-glutamate <-> 5-phospho-α-D-ribose 1-diphosphate + L-glutamine + H2O in the cytosol. amidophosphoribosyltransferase, encoded by BUA94_RS15985.

Genes: BUA94_RS15825, BUA94_RS09250, BUA94_RS23790, BUA94_RS09285, BUA94_RS09240, BUA94_RS15830, BUA94_RS03090, BUA94_RS15985